Phenylalanine metabolism in Kluyvera ascorbata ATCC 33433
Subsystem of Kluyvera_ascorbata_ATCC_33433 (opencobra/cobratoolbox), a genome-scale metabolic model of Kluyvera ascorbata ATCC 33433. It holds 28 reactions and 34 genes.

1. 3-hydroxycinnamate hydroxylase (3HCINNMH), EC 1.14.13.127
   3-hydroxycinnamic acid + H+ + NADH + O2 -> 2,3-dihydroxicinnamic acid + H2O + NAD+  (cytosol)
   Genes: g.241367.CDS.1701

2. 2,3-dihydroxycinnamate 1,2-dioxygenase (DHCINDO), EC 1.13.11.16
   2,3-dihydroxicinnamic acid + O2 -> H+ + 2-hydroxy-6-ketononatrienedioate  (cytosol)
   Genes: g.241367.CDS.1591

3. 2-hydroxy-6-ketononotrienedioate hydrolase (HKNTDH), EC 3.7.1.14
   H2O + 2-hydroxy-6-ketononatrienedioate -> Fumarate + H+ + 2-Oxopent-4-enoate  (cytosol)
   Genes: g.241367.CDS.1664

4. 2-oxopent-4-enoate hydratase (OP4ENH), EC 4.2.1.80
   H2O + 2-Oxopent-4-enoate -> 4-Hydroxy-2-oxopentanoate  (cytosol)
   Genes: g.241367.CDS.1527

5. 4-hydroxy-2-oxopentanoate aldolase (HOPNTAL), EC 4.1.2, 4.1.2.n4, 4.1.3.39
   4-Hydroxy-2-oxopentanoate -> acetaldehyde + pyruvate  (cytosol)
   Genes: g.241367.CDS.1771 or g.241367.CDS.1771

6. 3-(3-hydroxy-phenyl)propionate hydroxylase (3HPPPNH), EC 1.14.13.127
   3-(3-hydroxy-phenyl)propionate + H+ + NADH + O2 -> 3-(2,3-Dihydroxyphenyl)propanoate + H2O + NAD+  (cytosol)
   Genes: g.241367.CDS.1701

7. 2,3-dihydroxypheylpropionate 1,2-dioxygenase (HPPPNDO), EC 1.13.11.16
   3-(2,3-Dihydroxyphenyl)propanoate + O2 -> H+ + 2-Hydroxy-6-oxonona-2,4-diene-1,9-dioate  (cytosol)
   Genes: g.241367.CDS.1591

8. 2-hydroxy-6-ketonona-2,4-dienedioic acid hydrolase (HKNDDH), EC 3.7.1.14
   H2O + 2-Hydroxy-6-oxonona-2,4-diene-1,9-dioate -> H+ + 2-Oxopent-4-enoate + Succinate  (cytosol)
   Genes: g.241367.CDS.1664

9. Cinnamate dioxygenase (CINNDO), EC 1.14.12.19
   trans-Cinnamate + H+ + NADH + O2 -> cis-3-(3-carboxyethenyl)-3,5-cyclohexadiene-1,2-diol + NAD+  (cytosol)
   Genes: g.241367.CDS.214 or g.241367.CDS.118

10. 2,3-dihydroxycinnamate dehydrogenase (DHCIND), EC 1.3.1.87
   cis-3-(3-carboxyethenyl)-3,5-cyclohexadiene-1,2-diol + NAD+ -> 2,3-dihydroxicinnamic acid + H+ + NADH  (cytosol)
   Genes: g.241367.CDS.257

11. 3-deoxy-D-arabino-heptulosonate 7-phosphate synthetase (DDPA), EC 2.5.1.54
   D-Erythrose 4-phosphate + H2O + Phosphoenolpyruvate -> 2-Dehydro-3-deoxy-D-arabino-heptonate 7-phosphate + phosphate  (cytosol)
   Genes: (g.241367.CDS.2856 or g.241367.CDS.3382 or g.241367.CDS.566) and unknown genes

12. 3-dehydroquinate synthase (DHQS), EC 4.2.3.4
   2-Dehydro-3-deoxy-D-arabino-heptonate 7-phosphate -> 3-Dehydroquinate + phosphate  (cytosol)
   Genes: g.241367.CDS.23

13. 3-dehydroquinate dehydratase, irreversible (DHQTi), EC 4.2.1.10
   3-Dehydroquinate -> 3-Dehydroshikimate + H2O  (cytosol)
   Genes: g.241367.CDS.568

14. shikimate dehydrogenase (SHK3Dr), EC 1.1.1.25, 1.1.1.282
   3-Dehydroshikimate + H+ + NADPH <-> NADP+ + Shikimate  (cytosol)
   Genes: (g.241367.CDS.2007 or g.241367.CDS.3327 or g.241367.CDS.2385) or g.241367.CDS.2468

15. shikimate kinase (SHKK), EC 2.7.1.71
   ATP + Shikimate -> ADP + H+ + Shikimate 5-phosphate  (cytosol)
   Genes: g.241367.CDS.626 or g.241367.CDS.3500

16. 3-phosphoshikimate 1-carboxyvinyltransferase (PSCVT), EC 2.5.1.19
   Phosphoenolpyruvate + Shikimate 5-phosphate <-> 5-O-(1-Carboxyvinyl)-3-phosphoshikimate + phosphate  (cytosol)
   Genes: g.241367.CDS.1062

17. chorismate synthase (CHORS), EC 4.2.3.5
   5-O-(1-Carboxyvinyl)-3-phosphoshikimate -> chorismate + phosphate  (cytosol)
   Genes: g.241367.CDS.2624

18. L-arogenate:2-oxoglutarate aminotransferase (LARGNAT)
   L-Arogenate + Oxaloacetate <-> L-aspartate(1-) + Prephenate  (cytosol)
   Genes: g.241367.CDS.3956 or g.241367.CDS.4463

19. prephenate dehydratase (PPNDH), EC 4.2.1.51, 4.2.1.91
   H+ + Prephenate -> CO2 + H2O + keto-phenylpyruvate  (cytosol)
   Genes: g.241367.CDS.2920

20. Phenylalanine Transaminase (PHETA1), EC 2.6.1.1, 2.6.1.5, 2.6.1.57
   2-Oxoglutarate + L-phenylalanine <-> L-glutamate(1-) + keto-phenylpyruvate  (cytosol)
   Genes: g.241367.CDS.3956 or (g.241367.CDS.2202 and unknown gene)

21. Phenylpyruvate:Oxygen Oxidoreductase (Hydroxylating, Decarboxylating) (PPOR), EC 1.13.11.27
   O2 + keto-phenylpyruvate -> 2-Hydroxyphenylacetate + CO2  (cytosol)
   Genes: (g.241367.CDS.3133 or g.241367.CDS.3927) or (g.241367.CDS.3927 or g.241367.CDS.3133)

22. Melilotate 3-monooxygenase (MELTOX)
   H+ + Melilotate + NADH + O2 -> 3-(2,3-Dihydroxyphenyl)propanoate + H2O + NAD+  (cytosol)
   Genes: g.241367.CDS.1701

23. L-Phenylalanine Carboxy-Lyase (PHYCBOXL), EC 4.1.1.28, 4.1.1.53
   H+ + L-phenylalanine -> CO2 + 2-phenylethanaminium  (cytosol)
   Genes: g.241367.CDS.3802

24. Phenylpropanoate Dioxygenase (PPPNDO), EC 1.14.12.19
   H+ + NADH + O2 + Phenylpropanoate -> cis-3-(3-carboxyethyl)-3,5-cyclohexadiene-1,2-diol + NAD+  (cytosol)
   Genes: g.241367.CDS.214 or g.241367.CDS.118 or (g.241367.CDS.603 and (g.241367.CDS.819 or g.241367.CDS.77))

25. 2,3-dihydroxyphenylpropionate dehydrogenase (DHPPD), EC 1.3.1.87
   cis-3-(3-carboxyethyl)-3,5-cyclohexadiene-1,2-diol + NAD+ -> 3-(2,3-Dihydroxyphenyl)propanoate + H+ + NADH  (cytosol)
   Genes: g.241367.CDS.257

26. Quinate:pyrroloquinoline-quinone 5-oxidoreductase (QUIDH), EC 1.1.5.8, 1.1.99.25
   Pyrroloquinoline-quinone + Quinate -> 3-Dehydroquinate + Reduced pyrroloquinoline-quinone  (cytosol)
   Genes: g.241367.CDS.1314

27. Phenylacetaldehyde:NAD+ Oxidoreductase Phenylalanine Metabolism Styrene Degradation (r0545)
   H2O + NAD+ + phenylacetaldehyde -> 2 H+ + NADH + phenylacetate  (cytosol)
   Genes: g.241367.CDS.4491

28. Phenylacetate Coenzyme A Ligase (PACCOAL), EC 6.2.1.30
   ATP + CoA + phenylacetate -> AMP + phenylacetyl-CoA(4-) + Diphosphate  (cytosol)
   Genes: g.241367.CDS.4375